One subsystem of KBase model GCF_000412695.1, a genome-scale metabolic model of Metapseudomonas resinovorans NBRC 106553: 7 reactions and 8 genes.
The model file names no subsystems; reactions are grouped by the subsystem or pathway that their identifiers have in BiGG, VMH, KEGG or MetaCyc, so a group may be only a fragment of its pathway.

- NADP + 5-Methyltetrahydrofolate <-> NADPH + H+ + 5-10-Methylenetetrahydrofolate in the cytosol. 5-methyltetrahydrofolate:NADP+ oxidoreductase (EC 1.5.1.20), encoded by PCA10_RS01790.
- NADP + 5-10-Methylenetetrahydrofolate <-> NADPH + 5-10-Methenyltetrahydrofolate in the cytosol. 5,10-methylenetetrahydrofolate:NADP+ oxidoreductase (EC 1.5.1.5), encoded by PCA10_RS07150 and PCA10_RS18345 and PCA10_RS07075.
- H2O + 5-10-Methenyltetrahydrofolate <-> H+ + 10-Formyltetrahydrofolate in the cytosol. 5,10-Methenyltetrahydrofolate 5-hydrolase(decyclizing) (EC 3.5.4.9), encoded by PCA10_RS07150 and PCA10_RS18345 and PCA10_RS07075.
- NAD + 5-Methyltetrahydrofolate <-> NADH + H+ + 5-10-Methylenetetrahydrofolate in the cytosol. 5-methyltetrahydrofolate:NAD+ oxidoreductase (EC 1.5.1.20), encoded by PCA10_RS01790.
- ATP + 5-Formyltetrahydrofolate -> ADP + Phosphate + 5-10-Methenyltetrahydrofolate in the cytosol. 5-Formyltetrahydrofolate cyclo-ligase (ADP-forming) (EC 6.3.3.2), encoded by PCA10_RS27165.
- NADP + Tetrahydrofolate <-> NADPH + H+ + Dihydrofolate in the cytosol. 5,6,7,8-Tetrahydrofolate:NADP+ oxidoreductase (EC 1.5.1.3), encoded by PCA10_RS23660 or (PCA10_RS08575 and PCA10_RS01220).
- NADP + Dihydrofolate <-> NADPH + H+ + Folate in the cytosol. Dihydrofolate:NADP+ oxidoreductase (EC 1.5.1.3), encoded by PCA10_RS23660 or (PCA10_RS08575 and PCA10_RS01220).

Subsystem: One carbon pool by folate